Phycisphaera-mikurensis (paromita98/RECONSTRUCTION-OF-GENOME-SCALE-METABOLIC-MODEL): 4-hydroxybenzoate biosynthesis I (eukaryotes)
Organism: Phycisphaera mikurensis
14 reactions and 2 genes.

1. L-Tryptophan:2-oxoglutarate aminotransferase (rxn00483_c0), EC 2.6.1.1, 2.6.1.57, 2.6.1.27
   2-Oxoglutarate + L-Tryptophan ⇌ L-Glutamate + Indolepyruvate  (cytosol)
   Genes: NC_017080_1_2456569_2455376

2. 5-Hydroxy-L-tryptophan:2-oxoglutarate aminotransferase (rxn01947_c0), EC 2.6.1.1, 2.6.1.57, 2.6.1.27
   2-Oxoglutarate + 5-Hydroxy-L-tryptophan ⇌ L-Glutamate + 5-Hydroxyindolepyruvate  (cytosol)
   Genes: NC_017080_1_2456569_2455376

3. Indolelactate:NAD+ oxidoreductase (rxn01447_c0), EC 1.1.1.110, 1.1.1.222
   NAD + Indolelactate ⇌ H+ + NADH + Indolepyruvate  (cytosol)
   Genes: NC_017080_1_3540813_3541694

4. 4-hydroxybenzaldehyde:NAD+ oxidoreductase (rxn00957_c0), EC 1.2.1.28
   H2O + NAD + p-Hydroxybenzaldehyde ⇌ 2 H+ + NADH + 4-Hydroxybenzoate  (cytosol)

5. Phenyllactate:NAD+ oxidoreductase (rxn00997_c0), EC 1.1.1.110, 1.1.1.222
   NAD + PLCT ⇌ H+ + NADH + Phenylpyruvate  (cytosol)
   Genes: NC_017080_1_3540813_3541694

6. Phenyllactate:NADP+ oxidoreductase (rxn00998_c0), EC 1.1.1.110, 1.1.1.222
   NADP + PLCT ⇌ H+ + NADPH + Phenylpyruvate  (cytosol)
   Genes: NC_017080_1_3540813_3541694

7. 4-hydroxyphenyllactate:NAD+ oxidoreductase (rxn02392_c0), EC 1.1.1.110, 1.1.1.222
   NAD + HPL ⇌ H+ + NADH + p-hydroxyphenylpyruvate  (cytosol)
   Genes: NC_017080_1_3540813_3541694

8. (R)-3-(4-hydroxyphenyl)lactate:NAD+ 2-oxidoreductase (rxn02393_c0), EC 1.1.1.110, 1.1.1.222
   NAD + (R)-3-(4-Hydroxyphenyl)lactate ⇌ H+ + NADH + p-hydroxyphenylpyruvate  (cytosol)
   Genes: NC_017080_1_3540813_3541694

9. 4-Hydroxyphenyllactate:NADP+ oxidoreductase (rxn02394_c0), EC 1.1.1.110, 1.1.1.222
   NADP + HPL ⇌ H+ + NADPH + p-hydroxyphenylpyruvate  (cytosol)
   Genes: NC_017080_1_3540813_3541694

10. (R)-3-(4-hydroxyphenyl)lactate:NADP+ 2-oxidoreductase (rxn02395_c0), EC 1.1.1.110, 1.1.1.222
   NADP + (R)-3-(4-Hydroxyphenyl)lactate ⇌ H+ + NADPH + p-hydroxyphenylpyruvate  (cytosol)
   Genes: NC_017080_1_3540813_3541694

11. 3-hydroxybenzaldehyde:NAD+ oxidoreductase (rxn07482_c0), EC 1.2.1.28
   H2O + NAD + 3-Hydroxybenzaldehyde ⇌ 2 H+ + NADH + 3-Hydroxybenzoate  (cytosol)

12. (E)-cinnamoyl-CoA:(R)-phenyllactate CoA-transferase (rxn07603_c0), EC 2.8.3.17
   H+ + PLCT + Cinnamoyl-CoA → (E)-Cinnamate + (R)-Phenyllactyl-CoA  (cytosol)

13. 3-(aryl)acryloyl-CoA:(R)-3-(aryl)lactate CoA-transferase (rxn43343_c0), EC 2.8.3.17
   Indolelactate + (E)-3-(indol-3-yl)acryloyl-CoA ⇌ (R)-3-(indol-3-yl)lactoyl-CoA + (2E)-3-(1H-indol-3-yl)prop-2-enoate  (cytosol)

14. 3-(aryl)acryloyl-CoA:(R)-3-(aryl)lactate CoA-transferase (rxn46948_c0), EC 2.8.3.17
   (R)-3-(4-Hydroxyphenyl)lactate + 4-Coumaroyl-CoA ⇌ 4-Coumarate + (2R)-2-hydroxy-3-(4-hydroxyphenyl)propanoyl-CoA  (cytosol)

Genes: NC_017080_1_2456569_2455376, NC_017080_1_3540813_3541694